One subsystem of KBase model GCF_001878675.1, a genome-scale metabolic model of Virgibacillus halodenitrificans: 3 reactions and 2 genes.
The model file names no subsystems; reactions are grouped by the subsystem or pathway that their identifiers have in BiGG, VMH, KEGG or MetaCyc, so a group may be only a fragment of its pathway.

- L-Alanine <=> D-Alanine in the cytosol. alanine racemase (EC 5.1.1.1), encoded by alr and alr.
- 2-Oxoglutarate + D-Alanine <=> Pyruvate + D-Glutamate in the cytosol. D-Alanine:2-oxoglutarate aminotransferase (EC 2.6.1.21), encoded by dat and dat.
- ATP + 2 D-Alanine => ADP + Phosphate + H+ + Ala-Ala in the cytosol. D-AlanineD-Alanine ligase (ADP-forming) (EC 6.3.2.4), no gene assigned.

Genes: dat, alr

Subsystem: D-Alanine metabolism